Cardiolipin Biosynthesis CL(13:0/21:0/a-21:0/i-21:0) (SMP0195931, PW197624)

Organism: Homo sapiens
Category: Metabolite Pathway / Metabolic

Description:
Cardiolipin (CL) is an important component of the inner mitochondrial membrane where it constitutes about 20% of the total lipid composition. It is essential for the optimal function of numerous enzymes that are involved in mitochondrial energy metabolism (Wikipedia). Cardiolipin biosynthesis occurs mainly in the mitochondria, but there also exists an alternative synthesis route for CDP-diacylglycerol that takes place in the endoplasmic reticulum. This second route may supplement this pathway. All membrane-localized enzymes are coloured dark green in the image. First, dihydroxyacetone phosphate (or glycerone phosphate) from glycolysis is used by the cytosolic enzyme glycerol-3-phosphate dehydrogenase [NAD(+)] to synthesize sn-glycerol 3-phosphate. Second, the mitochondrial outer membrane enzyme glycerol-3-phosphate acyltransferase esterifies an acyl-group to the sn-1 position of sn-glycerol 3-phosphate to form 1-acyl-sn-glycerol 3-phosphate (lysophosphatidic acid or LPA). Third, the enzyme 1-acyl-sn-glycerol-3-phosphate acyltransferase converts LPA into phosphatidic acid (PA or 1,2-diacyl-sn-glycerol 3-phosphate) by esterifying an acyl-group to the sn-2 position of the glycerol backbone. PA is then transferred to the inner mitochondrial membrane to continue cardiolipin synthesis. Fourth, magnesium-dependent phosphatidate cytidylyltransferase catalyzes the conversion of PA into CDP-diacylglycerol. Fifth, CDP-diacylglycerol--glycerol-3-phosphate 3-phosphatidyltransferase synthesizes phosphatidylglycerophosphate (PGP). Sixth, phosphatidylglycerophosphatase and protein-tyrosine phosphatase dephosphorylates PGP to form phosphatidylglycerol (PG). Last, cardiolipin synthase catalyzes the synthesis of cardiolipin by transferring a phosphatidyl group from a second CDP-diacylglycerol to PG. It requires a divalent metal cation cofactor.

Proteins:
Glycerol-3-phosphate dehydrogenase [NAD(+)], cytoplasmic (GPD1, P21695); 1-Acyl-sn-glycerol-3-phosphate acyltransferase epsilon (AGPAT5, Q9NUQ2); Phosphatidate cytidylyltransferase 2 (CDS2, O95674); CDP-diacylglycerol--glycerol-3-phosphate 3-phosphatidyltransferase, mitochondrial (PGS1, Q32NB8); Phosphatidylglycerophosphatase and protein-tyrosine phosphatase 1 (PTPMT1, Q8WUK0); Cardiolipin synthase (CRLS1, Q9UJA2); Glycerol-3-phosphate acyltransferase

Genes in the diagram:
GPAM

Metabolites:
CDP-DG(a-21:0/i-21:0); Coenzyme A; Cytidine monophosphate; Cytidine triphosphate; Dihydroxyacetone phosphate; Glycerol 3-phosphate; Heneicosanoyl-CoA; Hydrogen Ion; NAD; NADH; PG(16:0/16:0); Phosphate; Pyrophosphate; Tridecanoyl-CoA; Water

Reactions among these elements:
1. Dihydroxyacetone phosphate + NADH => Glycerol 3-phosphate + NAD; enzyme: Glycerol-3-phosphate dehydrogenase [NAD(+)], cytoplasmic (GPD1)

References:
PMID 16678169, PMID 21173190, PMID 22409430, PMID 16460752, PMID 24549054, PMID 7772607, PMID 14702039, PMID 17974005